One subsystem of AL1 (cdanielmachado/yeast_36_strains), a genome-scale metabolic model of Saccharomyces cerevisiae S288C: 8 reactions and 13 genes.
The model file names no subsystems; reactions are grouped by the subsystem or pathway that their identifiers have in BiGG, VMH, KEGG or MetaCyc, so a group may be only a fragment of its pathway.

1. Alcohol dehydrogenase  glycerol  NADP, EC 1.1.1.2, 1.1.1.21, 1.1.1.372
   D-Glyceraldehyde + H+ + Nicotinamide adenine dinucleotide phosphate - reduced → Glycerol + Nicotinamide adenine dinucleotide phosphate  (cytosol)
   Genes: GRE3 [YHR104W] or YPR1 [YDR368W]

2. Glycerol dehydrogenase  NADP dependent, EC 1.1.1.156
   Glycerol + Nicotinamide adenine dinucleotide phosphate → Dihydroxyacetone + H+ + Nicotinamide adenine dinucleotide phosphate - reduced  (cytosol)
   Genes: GCY1 [YOR120W]

3. Dihydroxyacetone kinase, EC 2.7.1.29
   ATP + Dihydroxyacetone → ADP + Dihydroxyacetone phosphate + H+  (cytosol)
   Genes: DAK1 [YML070W] or DAK2 [YFL053W]

4. Glycerol 3 phosphate dehydrogenase  NAD   mitochondrial, EC 1.1.1.8, 1.1.1.94
   Dihydroxyacetone phosphate + H+ + Nicotinamide adenine dinucleotide - reduced → Glycerol 3-phosphate + Nicotinamide adenine dinucleotide  (mitochondria)
   Genes: GPD2 [YOL059W]

5. Glycerol 3 phosphate dehydrogenase  FAD   mitochondrial, EC 1.1.5.3, 1.1.99.5
   Flavin adenine dinucleotide oxidized + Glycerol 3-phosphate → Dihydroxyacetone phosphate + Flavin adenine dinucleotide reduced  (mitochondria)
   Genes: GUT2 [YIL155C]

6. Phosphatidylcholine diacylglycerol acyltransferase
   1 2 Diacylglycerol yeast specific + Phosphatidylcholine yeast specific → 1 Acyl sn glycerol 3 phosphocholine yeast specific + Triglyceride yeast specific  (cytosol)
   Genes: LRO1 [YNR008W]

7. Triacylglycerol lipase  yeast specific
   H2O + 0.01 Triglyceride yeast specific → 0.01 1 2 Diacylglycerol yeast specific + 0.02 Decanoate (n-C10:0) + 0.06 Dodecanoate (n-C12:0) + H+ + 0.27 Hexadecanoate (n-C16:0) + 0.17 Hexadecenoate (n-C16:1) + 0.05 Octadecanoate (n-C18:0) + 0.24 Octadecenoate (n-C18:1) + 0.09 Octadecadienoate n C182 + 0.1 Tetradecanoate (n-C14:0)  (cytosol)
   Genes: TGL2 [YDR058C] or TGL3 [YMR313C]

8. Triglycerol synthesis
   0.01 1 2 Diacylglycerol yeast specific + 0.02 Decanoyl-CoA (n-C10:0CoA) + 0.06 Dodecanoyl-CoA (n-C12:0CoA) + 0.17 Hexadecenoyl-CoA (n-C16:1CoA) + 0.09 Octadecynoyl CoA n C182CoA + 0.24 Octadecenoyl-CoA (n-C18:1CoA) + 0.27 Palmitoyl-CoA (n-C16:0CoA) + 0.05 Stearoyl-CoA (n-C18:0CoA) + 0.1 Tetradecanoyl-CoA (n-C14:0CoA) → Coenzyme A + 0.01 Triglyceride yeast specific  (cytosol)
   Genes: ARE1 [YCR048W] or DGA1 [YOR245C] or ARE2 [YNR019W]

Genes: GRE3, YPR1, DAK1, DAK2, GPD2, GUT2, GCY1, LRO1, TGL2, TGL3, ARE1, DGA1, ARE2

Subsystem: Glycerolipid metabolism